SRR9206022.asm1 (Gibbons-Lab/2021_microbiome_course_data): Energy Production and Conversion
Organism: an organism or community that the file does not name
8 reactions and 7 genes.
The model file names no subsystems; reactions are grouped by the subsystem or pathway that their identifiers have in BiGG, VMH, KEGG or MetaCyc, so a group may be only a fragment of its pathway.

reaction | equation | compartment | EC | gene rule | PMID
Acetolactate synthase | H+ + Pyruvate + Thiamine diphosphate -> CO2 + Hydroxy ethyl Thiamin diphosphate | cytosol | 2.2.1.6 | k141_575_27 | -
FADH2 dehydrogenase (menaquinone 7 as acceptor) | FADH2 + Menaquinone 7 -> FAD + Menaquinol 7 | cytosol | - | k141_930_151 | -
Isocitrate:NADP+ oxidoreductase (decarboxylating) | Isocitrate + NADP+ <-> H+ + NADPH + Oxalosuccinate | cytosol | - | k141_946_9 | -
Oxalosuccinate carboxy-lyase (2-oxoglutarate-forming) | H+ + Oxalosuccinate -> 2-Oxoglutarate + CO2 | cytosol | - | k141_946_9 | -
Phosphofructokinase (s7p) | ATP + Sedoheptulose 7-phosphate -> ADP + Sedoheptulose 1,7-bisphosphate + H+ | cytosol | - | k141_638_1 | -
Pyruvate:menaquinone oxidoreductase | H2O + Menaquinone 7 + Pyruvate -> Acetate + CO2 + Menaquinol 7 | cytosol | - | k141_30_35 | -
Acetyl-CoA synthetase | Acetate + ATP + CoA -> Acetyl-CoA + AMP + Diphosphate | cytosol | - | k141_65_77 | -
Succinate dehydrogenase dehydrogenase (menaquinone 8 as acceptor) | FAD + 2 H+ + Menaquinone 7 + Succinate -> FADH2 + Fumarate + Menaquinol 7 | cytosol | - | k141_979_128 | -